One subsystem of Lactobacillus xiangfangensis strain LMG 26013 (Tjmoutinho/Lactobacillus), a genome-scale metabolic model of Lactiplantibacillus xiangfangensis: 7 reactions and 13 genes.
The model file names no subsystems; reactions are grouped by the subsystem or pathway that their identifiers have in BiGG, VMH, KEGG or MetaCyc, so a group may be only a fragment of its pathway.

1. (S)-2-Methyl-3-oxopropanoyl-CoA:pyruvate carboxyltransferase, EC 2.1.3.1
   Pyruvate + D-methylmalonyl-CoA <-> Oxaloacetate + Propionyl-CoA  (cytosol)
   Genes: 942150_._3_._peg_._429

2. Malonyl-CoA:pyruvate carboxytransferase, EC 2.1.3.1
   Pyruvate + Malonyl-CoA <-> Acetyl-CoA + Oxaloacetate  (cytosol)
   Genes: 942150_._3_._peg_._429

3. propanoyl-CoA:formate C-propanoyltransferase, EC 2.3.1.-, 2.3.1.54
   CoA + 2-Oxobutyrate <-> Formate + Propionyl-CoA  (cytosol)
   Genes: 942150_._3_._peg_._1666

4. propanoyl-CoA:phosphate propanoyltransferase, EC 2.3.1.-, 2.3.1.222, 2.3.1.8
   Phosphate + Propionyl-CoA <-> CoA + Propionyl phosphate  (cytosol)
   Genes: 942150_._3_._peg_._198

5. ATP:propanoate phosphotransferase, EC 2.7.2.1, 2.7.2.15
   ATP + Propionate <-> ADP + Propionyl phosphate  (cytosol)
   Genes: 942150_._3_._peg_._1368 or 942150_._3_._peg_._2656 or 942150_._3_._peg_._2727

6. 3-oxopropanoate:NADP+ oxidoreductase (CoA-malonylating), EC 1.2.1.-, 1.2.1.18, 1.2.1.75
   NADP + CoA + 3-Oxopropanoate <-> NADPH + H+ + Malonyl-CoA  (cytosol)
   Genes: 942150_._3_._peg_._1604

7. 2-Hydroxybutyrate:NAD+ oxidoreductase, EC 1.1.1.27
   NAD + 2-Hydroxybutyrate <-> NADH + H+ + 2-Oxobutyrate  (cytosol)
   Genes: 942150_._3_._peg_._1026 or 942150_._3_._peg_._1464 or 942150_._3_._peg_._2200 or 942150_._3_._peg_._2434 or 942150_._3_._peg_._2773 or 942150_._3_._peg_._2875

Subsystem: Propanoate metabolism